A KEGG organism pathway
Organism: Pseudoduganella umbonata (Prokaryotes > Bacteria > Betaproteobacteria > Pseudoduganella) (part 2 of 2)
The steps and any description are KEGG's general ones. This genome's genes are matched to them by orthology.

## Further reactions
Isocitrate <=> Glyoxylate. Isocitrate <=> Succinate + Glyoxylate (R00479, EC 4.1.3.1). Catalysed by isocitrate/methylisocitrate lyase: FCL38_08090.
3-Phospho-D-glycerate <=> 3-Phosphonooxypyruvate. 3-Phospho-D-glycerate + NAD+ <=> 3-Phosphonooxypyruvate + NADH + H+ (R01513, EC 1.1.1.95). Catalysed by D-3-phosphoglycerate dehydrogenase / 2-oxoglutarate reductase: FCL38_19520.
Glycerone phosphate <=> Methylglyoxal. Glycerone phosphate <=> Methylglyoxal + Orthophosphate (R01016, EC 4.2.3.3). Catalysed by methylglyoxal synthase: FCL38_15410.
D-Fructose 6-phosphate <=> D-Fructose 1,6-bisphosphate. Diphosphate + D-Fructose 6-phosphate <=> Orthophosphate + D-Fructose 1,6-bisphosphate (R00764, EC 2.7.1.90). Catalysed by ATP-dependent phosphofructokinase / diphosphate-dependent phosphofructokinase: FCL38_17605.
D-Ribose 5-phosphate <=> 5-Phospho-alpha-D-ribose 1-diphosphate. ATP + D-Ribose 5-phosphate <=> AMP + 5-Phospho-alpha-D-ribose 1-diphosphate (R01049, EC 2.7.6.1). Catalysed by ribose-phosphate pyrophosphokinase: FCL38_09935, FCL38_22945.
L-Serine <=> O-Acetyl-L-serine. L-Serine + Acetyl-CoA <=> O-Acetyl-L-serine + CoA (R00586, EC 2.3.1.30). Catalysed by serine O-acetyltransferase: cysE (FCL38_00250), FCL38_09580, FCL38_20560, FCL38_28275.
Hydrogen sulfide + O-Acetyl-L-serine <=> Acetate + L-Cysteine. O-Acetyl-L-serine + Hydrogen sulfide <=> L-Cysteine + Acetate (R00897, EC 2.5.1.47). Catalysed by cysteine synthase: cysK (FCL38_17415).
L-Serine <=> 5,10-Methylenetetrahydromethanopterin. L-Serine + 5,6,7,8-Tetrahydromethanopterin <=> 5,10-Methylenetetrahydromethanopterin + Glycine + H2O (R09099, EC 2.1.2.1). Catalysed by glycine hydroxymethyltransferase: FCL38_28980.
2-Phospho-D-glycerate <=> 3-Phospho-D-glycerate (R01518, EC 5.4.2.11). Catalysed by 2,3-bisphosphoglycerate-dependent phosphoglycerate mutase: gpmA (FCL38_22095); 2,3-bisphosphoglycerate-dependent phosphoglycerate mutase: FCL38_25010.
alpha-D-Glucose 6-phosphate <=> beta-D-Fructose 6-phosphate (R02740, EC 5.3.1.9). Catalysed by glucose-6-phosphate isomerase: FCL38_13865.
Toluate <=> cis-1,2-Dihydroxy-4-methylcyclohexa-3,5-diene-1-carboxylate. Toluate + Oxygen + NADPH + H+ <=> cis-1,2-Dihydroxy-4-methylcyclohexa-3,5-diene-1-carboxylate + NADP+ (R05291, EC 1.14.12.-). Catalysed by benzoate/toluate 1,2-dioxygenase subunit alpha: benA; benzoate/toluate 1,2-dioxygenase subunit beta: benB; benzoate/toluate 1,2-dioxygenase reductase component: FCL38_01215.
cis-1,2-Dihydroxy-4-methylcyclohexa-3,5-diene-1-carboxylate <=> 4-Methylcatechol. cis-1,2-Dihydroxy-4-methylcyclohexa-3,5-diene-1-carboxylate + NADP+ <=> 4-Methylcatechol + CO2 + NADPH + H+ (R05293, EC 1.3.1.67). Catalysed by dihydroxycyclohexadiene carboxylate dehydrogenase: FCL38_01220.
Homogentisate <=> 4-Maleylacetoacetate. Homogentisate + Oxygen <=> 4-Maleylacetoacetate (R02519, EC 1.13.11.5). Catalysed by homogentisate 1,2-dioxygenase: FCL38_01165.
4-Maleylacetoacetate <=> 4-Fumarylacetoacetate (R03181, EC 5.2.1.2). Catalysed by maleylacetoacetate isomerase: maiA (FCL38_17235).
3-Fumarylpyruvate <=> Fumarate + Pyruvate. 3-Fumarylpyruvate + H2O <=> Fumarate + Pyruvate (R01085, EC 3.7.1.20). Catalysed by fumarylpyruvate hydrolase: FCL38_12920.
4-Hydroxybenzoate <=> Phenol. 4-Hydroxybenzoate <=> Phenol + CO2 (R01238, EC 4.1.1.61). Catalysed by flavin prenyltransferase: FCL38_19910.
3,4-Dihydroxybenzoate <=> 3-Carboxy-cis,cis-muconate. 3,4-Dihydroxybenzoate + Oxygen <=> 3-Carboxy-cis,cis-muconate (R01631, EC 1.13.11.3). Catalysed by protocatechuate 3,4-dioxygenase, alpha subunit: FCL38_02405; protocatechuate 3,4-dioxygenase, beta subunit: pcaH (FCL38_02410).
Formate <=> CO2. Formate + NAD+ <=> H+ + CO2 + NADH (R00519, EC 1.17.1.9). Catalysed by formate dehydrogenase major subunit: fdnG (FCL38_03305), FCL38_23300; formate dehydrogenase iron-sulfur subunit: fdxH (FCL38_03300), FCL38_23305; formate dehydrogenase subunit delta: FCL38_23295; formate dehydrogenase subunit gamma: FCL38_03295, FCL38_23310.
4-Hydroxybenzoate <=> 3,4-Dihydroxybenzoate. 4-Hydroxybenzoate + Oxygen + NADPH + H+ <=> 3,4-Dihydroxybenzoate + NADP+ + H2O (R01298, EC 1.14.13.2). Catalysed by p-hydroxybenzoate 3-monooxygenase: FCL38_02440.
Benzoate <=> (1R,6S)-1,6-Dihydroxycyclohexa-2,4-diene-1-carboxylate. Benzoate + NADPH + H+ + Oxygen <=> (1R,6S)-1,6-Dihydroxycyclohexa-2,4-diene-1-carboxylate + NADP+ (R05622, EC 1.14.12.10). Catalysed by benzoate/toluate 1,2-dioxygenase subunit alpha: benA; benzoate/toluate 1,2-dioxygenase subunit beta: benB; benzoate/toluate 1,2-dioxygenase reductase component: FCL38_01215.
Formaldehyde <=> S-(Hydroxymethyl)glutathione. Glutathione + Formaldehyde <=> S-(Hydroxymethyl)glutathione (R06982, EC 4.4.1.22). Catalysed by S-(hydroxymethyl)glutathione synthase: gfa (FCL38_19970).
S-(Hydroxymethyl)glutathione <=> S-Formylglutathione. S-(Hydroxymethyl)glutathione + NAD+ <=> S-Formylglutathione + NADH + H+ (R06983, EC 1.1.1.284). Catalysed by S-(hydroxymethyl)glutathione dehydrogenase / alcohol dehydrogenase: FCL38_19965, FCL38_25115.
S-Formylglutathione <=> Formate. S-Formylglutathione + H2O <=> Formate + Glutathione (R00527, EC 3.1.2.12). Catalysed by S-formylglutathione hydrolase: fghA (FCL38_09725).
4-Cresol <=> 4-Hydroxybenzaldehyde. 4-Cresol + 4 Oxidized azurin + H2O <=> 4-Hydroxybenzaldehyde + 4 Reduced azurin + 4 H+ (R02675, EC 1.17.9.1). Catalysed by 4-cresol dehydrogenase (hydroxylating) flavoprotein subunit: FCL38_04555, FCL38_21570.
D-Gluconic acid <=> 6-Phospho-D-gluconate. ATP + D-Gluconic acid <=> ADP + 6-Phospho-D-gluconate (R01737, EC 2.7.1.12). Catalysed by gluconokinase: FCL38_02155, FCL38_18515.
L-Aspartate 4-semialdehyde <=> (2S,4S)-4-Hydroxy-2,3,4,5-tetrahydrodipicolinate. L-Aspartate 4-semialdehyde + Pyruvate <=> (2S,4S)-4-Hydroxy-2,3,4,5-tetrahydrodipicolinate + H2O (R10147, EC 4.3.3.7). Catalysed by 4-hydroxy-tetrahydrodipicolinate synthase: FCL38_13540.
3-Hydroxypimeloyl-CoA <=> 3-Oxopimeloyl-CoA. 3-Hydroxypimeloyl-CoA + NAD+ <=> 3-Oxopimeloyl-CoA + NADH + H+ (R05305, EC 1.1.1.35). Catalysed by 3-hydroxyacyl-CoA dehydrogenase: FCL38_06355, FCL38_23230.
3-Oxopimeloyl-CoA <=> Glutaryl-CoA. 3-Oxopimeloyl-CoA + CoA <=> Glutaryl-CoA + Acetyl-CoA (R05586, EC 2.3.1.16). Catalysed by acetyl-CoA acyltransferase: FCL38_05565, FCL38_23235.
Xanthine <=> Urate. Xanthine + NAD+ + H2O <=> Urate + NADH + H+ (R02103, EC 1.17.1.4). Catalysed by xanthine dehydrogenase YagR molybdenum-binding subunit: FCL38_00730, FCL38_00775, FCL38_04115, FCL38_07655, FCL38_15655, FCL38_15695; xanthine dehydrogenase YagS FAD-binding subunit: FCL38_00735, FCL38_00770, FCL38_04110, FCL38_07660, FCL38_15650, FCL38_15700; xanthine dehydrogenase small subunit: xdhA (FCL38_25810); xanthine dehydrogenase large subunit: xdhB (FCL38_25815); xanthine dehydrogenase YagT iron-sulfur-binding subunit: paoA (FCL38_00740), paoA (FCL38_00765), FCL38_04105, FCL38_07665, FCL38_15645, paoA (FCL38_15705).
5-Hydroxyisourate <=> 5-Hydroxy-2-oxo-4-ureido-2,5-dihydro-1H-imidazole-5-carboxylate. 5-Hydroxyisourate + H2O <=> 5-Hydroxy-2-oxo-4-ureido-2,5-dihydro-1H-imidazole-5-carboxylate (R06601, EC 3.5.2.17). Catalysed by 5-hydroxyisourate hydrolase: uraH (FCL38_07435), uraH (FCL38_30630).
(S)-Allantoin <=> Allantoate. (S)-Allantoin + H2O <=> Allantoate (R02425, EC 3.5.2.5). Catalysed by allantoinase: puuE (FCL38_07445).
Urea <=> HCO3- + Ammonia. Urea + 2 H2O <=> HCO3- + 2 Ammonia (R13420, EC 3.5.1.5). Catalysed by urease subunit alpha: ureC (FCL38_02790); urease subunit beta: FCL38_02785; urease subunit gamma: FCL38_02780.
Ammonia <=> L-Glutamine. ATP + L-Glutamate + Ammonia <=> ADP + Orthophosphate + L-Glutamine (R00253, EC 6.3.1.2). Catalysed by glutamine synthetase: FCL38_17690.
Acrylic acid <=> Acrylamide. Acrylic acid + Ammonia <=> Acrylamide + H2O (R05551, EC 3.5.1.4). Catalysed by amidase: FCL38_01255, FCL38_10490, FCL38_23270.
Anthranilate <=> Anthraniloyl-CoA. ATP + Anthranilate + CoA <=> AMP + Diphosphate + Anthraniloyl-CoA (R00982, EC 6.2.1.32). Catalysed by 2-aminobenzoate-CoA ligase: FCL38_28070.
Anthraniloyl-CoA <=> 2-Amino-5-oxocyclohex-1-enecarbonyl-CoA. Anthraniloyl-CoA + Oxygen + 2 NADH + 2 H+ <=> 2-Amino-5-oxocyclohex-1-enecarbonyl-CoA + H2O + 2 NAD+ (R03998, EC 1.14.13.40). Catalysed by anthraniloyl-CoA monooxygenase: FCL38_28075.
Anthraniloyl-CoA <=> 2-Amino-5-oxocyclohex-1-enecarbonyl-CoA. Anthraniloyl-CoA + Oxygen + 2 NADPH + 2 H+ <=> 2-Amino-5-oxocyclohex-1-enecarbonyl-CoA + H2O + 2 NADP+ (R03999, EC 1.14.13.40). Catalysed by anthraniloyl-CoA monooxygenase: FCL38_28075.
Thiosulfate <=> Sulfite. Thiosulfate + Cyanide ion <=> Sulfite + Thiocyanate (R01931, EC 2.8.1.1). Catalysed by thiosulfate/3-mercaptopyruvate sulfurtransferase: FCL38_25165.
Parapyruvate <=> Pyruvate. Parapyruvate <=> 2 Pyruvate (R00008, EC 4.1.3.17). Catalysed by 4-hydroxy-4-methyl-2-oxoglutarate aldolase: ligK (FCL38_23515).
D-Glucose 1-phosphate <=> UDP-glucose. UTP + D-Glucose 1-phosphate <=> Diphosphate + UDP-glucose (R00289, EC 2.7.7.9). Catalysed by UTP--glucose-1-phosphate uridylyltransferase: galU (FCL38_08835).
4-Carboxy-4-hydroxy-2-oxoadipate <=> Pyruvate + Oxaloacetate. 4-Carboxy-4-hydroxy-2-oxoadipate <=> Oxaloacetate + Pyruvate (R00350, EC 4.1.3.17). Catalysed by 4-hydroxy-4-methyl-2-oxoglutarate aldolase: ligK.
O-Phospho-L-serine <=> L-Serine. O-Phospho-L-serine + H2O <=> L-Serine + Orthophosphate (R00582, EC 3.1.3.3). Catalysed by phosphoserine phosphatase: serB (FCL38_04440).
(R)-Lactate <=> Pyruvate. (R)-Lactate + NAD+ <=> Pyruvate + NADH + H+ (R00704, EC 1.1.1.28). Catalysed by D-lactate dehydrogenase: FCL38_06765.
Ethanol <=> Acetaldehyde. Ethanol + NADP+ <=> Acetaldehyde + NADPH + H+ (R00746, EC 1.1.1.2). Catalysed by alcohol dehydrogenase (NADP+): FCL38_00890.
Ethanol <=> Acetaldehyde. Ethanol + NAD+ <=> Acetaldehyde + NADH + H+ (R00754, EC 1.1.1.1). Catalysed by S-(hydroxymethyl)glutathione dehydrogenase / alcohol dehydrogenase: FCL38_19965, FCL38_25115.
D-Fructose 1-phosphate <=> Glycerone phosphate. D-Fructose 1-phosphate <=> Glycerone phosphate + D-Glyceraldehyde (R02568, EC 4.1.2.13). Catalysed by fructose-bisphosphate aldolase, class II: FCL38_17485.
alpha-D-Glucose <=> beta-D-Glucose (R01602, EC 5.1.3.3). Catalysed by aldose 1-epimerase: FCL38_09890, FCL38_10165, FCL38_17320.
D-Glucono-1,5-lactone <=> D-Gluconic acid. D-Glucono-1,5-lactone + H2O <=> D-Gluconic acid (R01519, EC 3.1.1.17). Catalysed by gluconolactonase: FCL38_29835.
beta-D-Glucose <=> beta-D-Glucose 6-phosphate. ATP + beta-D-Glucose <=> ADP + beta-D-Glucose 6-phosphate (R01600, EC 2.7.1.2). Catalysed by glucokinase: FCL38_08310, FCL38_14945, FCL38_26470.
alpha-D-Glucose <=> alpha-D-Glucose 6-phosphate. ATP + alpha-D-Glucose <=> ADP + alpha-D-Glucose 6-phosphate (R01786, EC 2.7.1.2). Catalysed by glucokinase: FCL38_08310, FCL38_14945, FCL38_26470.
D-Glucose 1-phosphate <=> alpha-D-Glucose 6-phosphate (R00959, EC 5.4.2.2). Catalysed by phosphoglucomutase: FCL38_14975; phosphomannomutase / phosphoglucomutase: FCL38_16195.
Butanoyl-CoA <=> Crotonoyl-CoA. Butanoyl-CoA + FAD <=> FADH2 + Crotonoyl-CoA (R01175, EC 1.3.8.1). Catalysed by butyryl-CoA dehydrogenase: FCL38_19950.
2,4,6/3,5-Pentahydroxycyclohexanone <=> 3D-3,5/4-Trihydroxycyclohexane-1,2-dione. 2,4,6/3,5-Pentahydroxycyclohexanone <=> 3D-3,5/4-Trihydroxycyclohexane-1,2-dione + H2O (R02782, EC 4.2.1.44). Catalysed by inosose dehydratase: FCL38_30270, FCL38_30275.
Benzoyl phosphate <=> Benzoate. Benzoyl phosphate + H2O <=> Benzoate + Orthophosphate (R01421, EC 3.6.1.7). Catalysed by acylphosphatase: FCL38_20745.
Pyridoxine <=> Pyridoxal. Pyridoxine + NADP+ <=> Pyridoxal + NADPH + H+ (R01708, EC 1.1.1.65). Catalysed by pyridoxine 4-dehydrogenase: FCL38_17015.
L-Homoserine <=> O-Phospho-L-homoserine. ATP + L-Homoserine <=> ADP + O-Phospho-L-homoserine (R01771, EC 2.7.1.39). Catalysed by homoserine kinase type II: FCL38_25135.
O-Phospho-L-homoserine <=> L-Threonine. O-Phospho-L-homoserine + H2O <=> L-Threonine + Orthophosphate (R01466, EC 4.2.3.1). Catalysed by threonine synthase: FCL38_06555.
L-Homoserine <=> L-Aspartate 4-semialdehyde. L-Homoserine + NAD+ <=> L-Aspartate 4-semialdehyde + NADH + H+ (R01773, EC 1.1.1.3). Catalysed by homoserine dehydrogenase: FCL38_13105.
L-Homoserine <=> L-Aspartate 4-semialdehyde. L-Homoserine + NADP+ <=> L-Aspartate 4-semialdehyde + NADPH + H+ (R01775, EC 1.1.1.3). Catalysed by homoserine dehydrogenase: FCL38_13105.
L-Homoserine <=> O-Succinyl-L-homoserine. Succinyl-CoA + L-Homoserine <=> CoA + O-Succinyl-L-homoserine (R01777, EC 2.3.1.46). Catalysed by homoserine O-acetyltransferase/O-succinyltransferase: FCL38_24680.
Pectin <=> Pectate. Pectin + n H2O <=> n Methanol + Pectate (R02362, EC 3.1.1.11). Catalysed by pectinesterase: FCL38_01905, FCL38_16070.
Pectate <=> 4-(4-Deoxy-alpha-D-gluc-4-enuronosyl)-D-galacturonate. Pectate <=> 4-(4-Deoxy-alpha-D-gluc-4-enuronosyl)-D-galacturonate + Pectate (R02361, EC 4.2.2.2). Catalysed by pectate lyase: FCL38_01440.
L-Rhamnose <=> L-Rhamnulose (R02437, EC 5.3.1.14). Catalysed by L-rhamnose isomerase / sugar isomerase: rhaI (FCL38_26575).
epsilon-Caprolactone <=> 6-Hydroxyhexanoic acid. epsilon-Caprolactone + H2O <=> 6-Hydroxyhexanoic acid (R03751, EC 3.1.1.17). Catalysed by gluconolactonase: FCL38_29835.
N-Succinyl-LL-2,6-diaminoheptanedioate <=> LL-2,6-Diaminoheptanedioate. N-Succinyl-LL-2,6-diaminoheptanedioate + H2O <=> Succinate + LL-2,6-Diaminoheptanedioate (R02734, EC 3.5.1.18). Catalysed by succinyl-diaminopimelate desuccinylase: FCL38_07455, dapE (FCL38_11775).
LL-2,6-Diaminoheptanedioate <=> meso-2,6-Diaminoheptanedioate (R02735, EC 5.1.1.7). Catalysed by diaminopimelate epimerase: dapF (FCL38_22225).
meso-2,6-Diaminoheptanedioate <=> L-Lysine. meso-2,6-Diaminoheptanedioate <=> L-Lysine + CO2 (R00451, EC 4.1.1.20). Catalysed by diaminopimelate decarboxylase: lysA (FCL38_22850).
4-Hydroxy-3-methoxy-benzaldehyde <=> Vanillate. 4-Hydroxy-3-methoxy-benzaldehyde + NAD+ + H2O <=> Vanillate + NADH + H+ (R05699, EC 1.2.1.67). Catalysed by vanillin dehydrogenase: FCL38_05960.
Vanillate <=> 3,4-Dihydroxybenzoate. Vanillate + Oxygen + NADH + H+ <=> 3,4-Dihydroxybenzoate + NAD+ + H2O + Formaldehyde (R05274, EC 1.14.13.82). Catalysed by vanillate monooxygenase: FCL38_02380; vanillate monooxygenase ferredoxin subunit: FCL38_02385, FCL38_11690.
2-Carboxy-2,5-dihydro-5-oxofuran-2-acetate <=> 3-Carboxy-cis,cis-muconate (R03307, EC 5.5.1.2). Catalysed by 3-carboxy-cis,cis-muconate cycloisomerase: pcaB (FCL38_02400).
2-Carboxy-2,5-dihydro-5-oxofuran-2-acetate <=> 2-Oxo-2,3-dihydrofuran-5-acetate. 2-Carboxy-2,5-dihydro-5-oxofuran-2-acetate <=> 2-Oxo-2,3-dihydrofuran-5-acetate + CO2 (R03470, EC 4.1.1.44). Catalysed by 4-carboxymuconolactone decarboxylase: FCL38_30390.
3-Hydroxy-3-(4-methylpent-3-en-1-yl)glutaryl-CoA <=> 7-Methyl-3-oxo-6-octenoyl-CoA. 3-Hydroxy-3-(4-methylpent-3-en-1-yl)glutaryl-CoA <=> 7-Methyl-3-oxo-6-octenoyl-CoA + Acetate (R08090, EC 4.1.3.4). Catalysed by hydroxymethylglutaryl-CoA lyase: FCL38_05810, FCL38_20150.
7-Methyl-3-oxo-6-octenoyl-CoA <=> 5-Methylhex-4-enoyl-CoA + Acetyl-CoA. 7-Methyl-3-oxo-6-octenoyl-CoA + CoA <=> 5-Methylhex-4-enoyl-CoA + Acetyl-CoA (R08091, EC 2.3.1.16). Catalysed by acetyl-CoA acyltransferase: FCL38_05565, FCL38_23235.
5-Methyl-3-oxo-4-hexenoyl-CoA <=> 3-Methylcrotonyl-CoA. 5-Methyl-3-oxo-4-hexenoyl-CoA + CoA <=> 3-Methylcrotonyl-CoA + Acetyl-CoA (R08095, EC 2.3.1.16). Catalysed by acetyl-CoA acyltransferase: FCL38_05565, FCL38_23235.
Chloranil <=> Tetrachlorohydroquinone. Tetrachlorohydroquinone + NAD+ <=> Chloranil + NADH + H+ (R11585, EC 1.1.1.404). Catalysed by tetrachlorobenzoquinone reductase: FCL38_03880.
2-Aminoethylphosphonate <=> Phosphonoacetaldehyde. 2-Aminoethylphosphonate + Pyruvate <=> Phosphonoacetaldehyde + L-Alanine (R04152, EC 2.6.1.37). Catalysed by 2-aminoethylphosphonate-pyruvate transaminase: FCL38_26900.
O-Phospho-L-serine <=> 3-Phosphonooxypyruvate. O-Phospho-L-serine + 2-Oxoglutarate <=> 3-Phosphonooxypyruvate + L-Glutamate (R04173, EC 2.6.1.52). Catalysed by phosphoserine aminotransferase: serC (FCL38_27665).
2,3,4,5-Tetrahydrodipicolinate <=> (2S,4S)-4-Hydroxy-2,3,4,5-tetrahydrodipicolinate. 2,3,4,5-Tetrahydrodipicolinate + NAD+ + H2O <=> (2S,4S)-4-Hydroxy-2,3,4,5-tetrahydrodipicolinate + NADH + H+ (R04198, EC 1.17.1.8). Catalysed by 4-hydroxy-tetrahydrodipicolinate reductase: dapB (FCL38_18090).
2,3,4,5-Tetrahydrodipicolinate <=> (2S,4S)-4-Hydroxy-2,3,4,5-tetrahydrodipicolinate. 2,3,4,5-Tetrahydrodipicolinate + NADP+ + H2O <=> (2S,4S)-4-Hydroxy-2,3,4,5-tetrahydrodipicolinate + NADPH + H+ (R04199, EC 1.17.1.8). Catalysed by 4-hydroxy-tetrahydrodipicolinate reductase: dapB.
3-Chloro-cis,cis-muconate <=> Protoanemonin. 3-Chloro-cis,cis-muconate <=> Protoanemonin + Hydrochloric acid + CO2 (R05390, EC 5.5.1.1). Catalysed by muconate cycloisomerase: FCL38_01190.
Protoanemonin <=> cis-Acetylacrylate. Protoanemonin + H2O <=> cis-Acetylacrylate (R05510, EC 3.1.1.45). Catalysed by carboxymethylenebutenolidase: FCL38_01800, FCL38_23735, FCL38_25150.
2,3,4,5-Tetrahydrodipicolinate <=> N-Succinyl-2-L-amino-6-oxoheptanedioate. Succinyl-CoA + 2,3,4,5-Tetrahydrodipicolinate + H2O <=> CoA + N-Succinyl-2-L-amino-6-oxoheptanedioate (R04365, EC 2.3.1.117). Catalysed by 2,3,4,5-tetrahydropyridine-2,6-dicarboxylate N-succinyltransferase: dapD (FCL38_11745).
N-Succinyl-LL-2,6-diaminoheptanedioate <=> N-Succinyl-2-L-amino-6-oxoheptanedioate. N-Succinyl-LL-2,6-diaminoheptanedioate + 2-Oxoglutarate <=> N-Succinyl-2-L-amino-6-oxoheptanedioate + L-Glutamate (R04475, EC 2.6.1.17). Catalysed by N-succinyldiaminopimelate aminotransferase: FCL38_11740.
4-Carboxy-4-hydroxy-2-oxoadipate <=> (1E,3E)-4-Hydroxybuta-1,3-diene-1,2,4-tricarboxylate. 4-Carboxy-4-hydroxy-2-oxoadipate <=> (1E)-4-Oxobut-1-ene-1,2,4-tricarboxylate + H2O (R04478, EC 4.2.1.83). Catalysed by 4-oxalmesaconate hydratase: FCL38_23510.
(1E,3E)-4-Hydroxybuta-1,3-diene-1,2,4-tricarboxylate <=> (1E)-4-Oxobut-1-ene-1,2,4-tricarboxylate. (1E)-4-Oxobut-1-ene-1,2,4-tricarboxylate <=> (1E,3E)-4-Hydroxybuta-1,3-diene-1,2,4-tricarboxylate (R07839, EC 5.3.2.8). Catalysed by 4-oxalomesaconate tautomerase: FCL38_23505.
cis-4-Carboxymethylenebut-2-en-4-olide <=> 2-Maleylacetate. cis-4-Carboxymethylenebut-2-en-4-olide + H2O <=> 2-Maleylacetate (R03893, EC 3.1.1.45). Catalysed by carboxymethylenebutenolidase: FCL38_01800, FCL38_23735, FCL38_25150.
Ethanol <=> Acetaldehyde. Ethanol + 2 Ferricytochrome c <=> 2 Ferrocytochrome c + Acetaldehyde + 2 H+ (R05198, EC 1.1.2.8). Catalysed by alcohol dehydrogenase (cytochrome c): FCL38_01135.
2-Chloroethanol <=> Chloroacetaldehyde. 2-Chloroethanol + 2 Ferricytochrome c <=> Chloroacetaldehyde + 2 Ferrocytochrome c + 2 H+ (R05285, EC 1.1.2.8). Catalysed by alcohol dehydrogenase (cytochrome c): FCL38_01135.
Chloroacetaldehyde <=> Chloroacetic acid. Chloroacetaldehyde + NAD+ + H2O <=> Chloroacetic acid + NADH + H+ (R05286, EC 1.2.1.3). Catalysed by aldehyde dehydrogenase (NAD+): FCL38_00885, FCL38_01380, FCL38_25920.
Chloroacetic acid <=> Glycolate. Chloroacetic acid + H2O <=> Glycolate + Hydrochloric acid (R05287, EC 3.8.1.2). Catalysed by 2-haloacid dehalogenase: FCL38_29825.
4-Methylmuconolactone <=> 3-Methyl-cis,cis-hexadienedioate (R05300, EC 5.5.1.1). Catalysed by muconate cycloisomerase: FCL38_01190.
trans-3-Chloro-2-propene-1-ol <=> trans-3-Chloroallyl aldehyde. trans-3-Chloro-2-propene-1-ol + NAD+ <=> trans-3-Chloroallyl aldehyde + NADH + H+ (R05233, EC 1.1.1.1). Catalysed by S-(hydroxymethyl)glutathione dehydrogenase / alcohol dehydrogenase: FCL38_19965, FCL38_25115.
trans-3-Chloroallyl aldehyde <=> trans-3-Chloroacrylic acid. trans-3-Chloroallyl aldehyde + H2O <=> trans-3-Chloroacrylic acid + 2 H+ (R05237, EC 1.2.1.3). Catalysed by aldehyde dehydrogenase (NAD+): FCL38_00885, FCL38_01380, FCL38_25920.
cis-3-Chloro-2-propene-1-ol <=> cis-3-Chloroallyl aldehyde. cis-3-Chloro-2-propene-1-ol + NAD+ <=> cis-3-Chloroallyl aldehyde + NADH + H+ (R05234, EC 1.1.1.1). Catalysed by S-(hydroxymethyl)glutathione dehydrogenase / alcohol dehydrogenase: FCL38_19965, FCL38_25115.
cis-3-Chloroallyl aldehyde <=> cis-3-Chloroacrylic acid. cis-3-Chloroallyl aldehyde + H2O <=> cis-3-Chloroacrylic acid + 2 H+ (R05238, EC 1.2.1.3). Catalysed by aldehyde dehydrogenase (NAD+): FCL38_00885, FCL38_01380, FCL38_25920.
Benzoylacetyl-CoA <=> Benzoyl-CoA. Benzoylacetyl-CoA + CoA <=> Benzoyl-CoA + Acetyl-CoA (R05506, EC 2.3.1.16). Catalysed by acetyl-CoA acyltransferase: FCL38_05565, FCL38_23235.
3-(3-Hydroxyphenyl)propanoic acid <=> 3-(2,3-Dihydroxyphenyl)propanoate. 3-(3-Hydroxyphenyl)propanoic acid + Oxygen + NADH + H+ <=> 3-(2,3-Dihydroxyphenyl)propanoate + H2O + NAD+ (R06786, EC 1.14.13.127). Catalysed by 3-(3-hydroxy-phenyl)propionate hydroxylase: FCL38_30745.
Phenylpropanoate <=> cis-3-(Carboxy-ethyl)-3,5-cyclo-hexadiene-1,2-diol. Phenylpropanoate + Oxygen + NADH + H+ <=> cis-3-(Carboxy-ethyl)-3,5-cyclo-hexadiene-1,2-diol + NAD+ (R06782, EC 1.14.12.19). Catalysed by 3-phenylpropionate/trans-cinnamate dioxygenase ferredoxin reductase component: FCL38_05600.
4-Chlorocatechol <=> 3-Chloro-cis,cis-muconate. 4-Chlorocatechol + Oxygen <=> 3-Chloro-cis,cis-muconate (R04258, EC 1.13.11.1). Catalysed by catechol 1,2-dioxygenase: catA.
Lactoyl-CoA <=> (S)-Lactate. Lactoyl-CoA + Acetate <=> (S)-Lactate + Acetyl-CoA (R05508, EC 2.8.3.1). Catalysed by propionate CoA-transferase: FCL38_14335.
cis-2-Chloro-4-carboxymethylenebut-2-en-1,4-olide <=> 2-Chloromaleylacetate. cis-2-Chloro-4-carboxymethylenebut-2-en-1,4-olide + H2O <=> 2-Chloromaleylacetate (R05511, EC 3.1.1.45). Catalysed by carboxymethylenebutenolidase: FCL38_01800, FCL38_23735, FCL38_25150.
trans-4-Carboxymethylenebut-2-en-4-olide <=> 2-Maleylacetate. trans-4-Carboxymethylenebut-2-en-4-olide + H2O <=> 2-Maleylacetate (R06838, EC 3.1.1.45). Catalysed by carboxymethylenebutenolidase: FCL38_01800, FCL38_23735, FCL38_25150.
Urea-1-carboxylate <=> CO2. Urea-1-carboxylate + H2O <=> 2 CO2 + 2 Ammonia (R00005, EC 3.5.1.54). Catalysed by allophanate hydrolase: atzF (FCL38_08380).
Ferulate <=> Feruloyl-CoA. Ferulate + CoA + ATP <=> Feruloyl-CoA + Products of ATP breakdown (R05744, EC 6.2.1.34). Catalysed by trans-feruloyl-CoA synthase: FCL38_05955.
Limonene-1,2-epoxide <=> Limonene-1,2-diol. Limonene-1,2-epoxide + H2O <=> Limonene-1,2-diol (R05784, EC 3.3.2.8). Catalysed by limonene-1,2-epoxide hydrolase: FCL38_17110, FCL38_26990.
2,5-Dichloro-carboxymethylenebut-2-en-4-olide <=> 2,5-Dichloro-4-oxohex-2-enedioate. 2,5-Dichloro-carboxymethylenebut-2-en-4-olide + H2O <=> 2,5-Dichloro-4-oxohex-2-enedioate (R06835, EC 3.1.1.45). Catalysed by carboxymethylenebutenolidase: FCL38_01800, FCL38_23735, FCL38_25150.
4-Hydroxyphenacyl alcohol <=> 4-Hydroxybenzoate. 4-Hydroxyphenacyl alcohol + Oxygen <=> 4-Hydroxybenzoate + Formate (R01305, EC 1.13.11.41). Catalysed by 2,4'-dihydroxyacetophenone dioxygenase: FCL38_24135.
1-Hydroxymethylnaphthalene <=> 1-Naphthaldehyde. 1-Hydroxymethylnaphthalene + NAD+ <=> 1-Naphthaldehyde + NADH + H+ (R06917, EC 1.1.1.1). Catalysed by S-(hydroxymethyl)glutathione dehydrogenase / alcohol dehydrogenase: FCL38_19965, FCL38_25115.
(2-Naphthyl)methanol <=> 2-Naphthaldehyde. (2-Naphthyl)methanol + NAD+ <=> 2-Naphthaldehyde + NADH + H+ (R06927, EC 1.1.1.1). Catalysed by S-(hydroxymethyl)glutathione dehydrogenase / alcohol dehydrogenase: FCL38_19965, FCL38_25115.
2-Phenylacetamide <=> Phenylacetic acid. 2-Phenylacetamide + H2O <=> Phenylacetic acid + Ammonia (R02540, EC 3.5.1.4). Catalysed by amidase: FCL38_01255, FCL38_10490, FCL38_23270.
Benzamide <=> Benzoate. Benzamide + H2O <=> Benzoate + Ammonia (R05590, EC 3.5.1.4). Catalysed by amidase: FCL38_01255, FCL38_10490, FCL38_23270.
Trinitrotoluene <=> 4-Hydroxylamino-2,6-dinitrotoluene. Trinitrotoluene + 2 NADPH + 2 H+ <=> 4-Hydroxylamino-2,6-dinitrotoluene + 2 NADP+ + H2O (R08014, EC 1.-.-.-). Catalysed by nitroreductase / dihydropteridine reductase: nfsB (FCL38_04790); N-ethylmaleimide reductase: FCL38_03665, FCL38_17165, FCL38_30915.
Trinitrotoluene <=> 4-Hydroxylamino-2,6-dinitrotoluene. Trinitrotoluene + 2 NADH + 2 H+ <=> 4-Hydroxylamino-2,6-dinitrotoluene + 2 NAD+ + H2O (R08017, EC 1.-.-.-). Catalysed by nitroreductase / dihydropteridine reductase: nfsB; N-ethylmaleimide reductase: FCL38_03665, FCL38_17165, FCL38_30915.
Trinitrotoluene <=> 2-Hydroxylamino-4,6-dinitrotoluene. Trinitrotoluene + 2 NADH + 2 H+ <=> 2-Hydroxylamino-4,6-dinitrotoluene + 2 NAD+ + H2O (R08042, EC 1.-.-.-). Catalysed by nitroreductase / dihydropteridine reductase: nfsB; N-ethylmaleimide reductase: FCL38_03665, FCL38_17165, FCL38_30915.
2-Fluorobenzoate <=> 2-Fluorocyclohexadiene-cis,cis-1,2-diol-1-carboxylate. 2-Fluorobenzoate + NADH + H+ + Oxygen <=> 2-Fluorocyclohexadiene-cis,cis-1,2-diol-1-carboxylate + NAD+ (R08100, EC 1.14.12.10). Catalysed by benzoate/toluate 1,2-dioxygenase subunit alpha: benA; benzoate/toluate 1,2-dioxygenase subunit beta: benB; benzoate/toluate 1,2-dioxygenase reductase component: FCL38_01215.
2-Fluorobenzoate <=> 6-Fluorocyclohexadiene-cis,cis-1,2-diol-1-carboxylate. 2-Fluorobenzoate + NADH + H+ + Oxygen <=> 6-Fluorocyclohexadiene-cis,cis-1,2-diol-1-carboxylate + NAD+ (R08101, EC 1.14.12.10). Catalysed by benzoate/toluate 1,2-dioxygenase subunit alpha: benA; benzoate/toluate 1,2-dioxygenase subunit beta: benB; benzoate/toluate 1,2-dioxygenase reductase component: FCL38_01215.
3-Fluorocatechol <=> 2-Fluoro-cis,cis-muconate. 3-Fluorocatechol + Oxygen <=> 2-Fluoro-cis,cis-muconate (R08114, EC 1.13.11.1). Catalysed by catechol 1,2-dioxygenase: catA.
5-Fluoromuconolactone <=> 2-Maleylacetate. 5-Fluoromuconolactone + H2O <=> 2-Maleylacetate + Hydrofluoric acid (R08120, EC 3.1.1.45). Catalysed by carboxymethylenebutenolidase: FCL38_01800, FCL38_23735, FCL38_25150.
4-Fluorocatechol <=> 3-Fluoro-cis,cis-muconate. 4-Fluorocatechol + Oxygen <=> 3-Fluoro-cis,cis-muconate (R08115, EC 1.13.11.1). Catalysed by catechol 1,2-dioxygenase: catA.
3-Fluoro-cis,cis-muconate <=> 4-Fluoromuconolactone (R08116, EC 5.5.1.1). Catalysed by muconate cycloisomerase: FCL38_01190.
4-Fluoromuconolactone <=> 2-Maleylacetate. 4-Fluoromuconolactone + H2O <=> 2-Maleylacetate + Hydrofluoric acid (R08121, EC 3.1.1.45). Catalysed by carboxymethylenebutenolidase: FCL38_01800, FCL38_23735, FCL38_25150.
3-Fluorobenzoate <=> 3-Fluorocyclohexadiene-cis,cis-1,2-diol-1-carboxylate. 3-Fluorobenzoate + NADH + Oxygen + H+ <=> 3-Fluorocyclohexadiene-cis,cis-1,2-diol-1-carboxylate + NAD+ (R08108, EC 1.14.12.10). Catalysed by benzoate/toluate 1,2-dioxygenase subunit alpha: benA; benzoate/toluate 1,2-dioxygenase subunit beta: benB; benzoate/toluate 1,2-dioxygenase reductase component: FCL38_01215.
3-Fluorocyclohexadiene-cis,cis-1,2-diol-1-carboxylate <=> 3-Fluorocatechol. 3-Fluorocyclohexadiene-cis,cis-1,2-diol-1-carboxylate + NAD+ <=> 3-Fluorocatechol + NADH + CO2 + H+ (R08111, EC 1.3.1.25). Catalysed by dihydroxycyclohexadiene carboxylate dehydrogenase: FCL38_01220.
3-Fluorobenzoate <=> 5-Fluorocyclohexadiene-cis,cis-1,2-diol-1-carboxylate. 3-Fluorobenzoate + NADH + H+ + Oxygen <=> 5-Fluorocyclohexadiene-cis,cis-1,2-diol-1-carboxylate + NAD+ (R08109, EC 1.14.12.10). Catalysed by benzoate/toluate 1,2-dioxygenase subunit alpha: benA; benzoate/toluate 1,2-dioxygenase subunit beta: benB; benzoate/toluate 1,2-dioxygenase reductase component: FCL38_01215.
5-Fluorocyclohexadiene-cis,cis-1,2-diol-1-carboxylate <=> 4-Fluorocatechol. 5-Fluorocyclohexadiene-cis,cis-1,2-diol-1-carboxylate + NAD+ <=> 4-Fluorocatechol + NADH + CO2 + H+ (R08112, EC 1.3.1.25). Catalysed by dihydroxycyclohexadiene carboxylate dehydrogenase: FCL38_01220.
4-Fluorobenzoate <=> 4-Fluorocyclohexadiene-cis,cis-1,2-diol-1-carboxylate. 4-Fluorobenzoate + NADH + H+ + Oxygen <=> 4-Fluorocyclohexadiene-cis,cis-1,2-diol-1-carboxylate + NAD+ (R08110, EC 1.14.12.10). Catalysed by benzoate/toluate 1,2-dioxygenase subunit alpha: benA; benzoate/toluate 1,2-dioxygenase subunit beta: benB; benzoate/toluate 1,2-dioxygenase reductase component: FCL38_01215.
4-Fluorocyclohexadiene-cis,cis-1,2-diol-1-carboxylate <=> 4-Fluorocatechol. 4-Fluorocyclohexadiene-cis,cis-1,2-diol-1-carboxylate + NAD+ <=> 4-Fluorocatechol + NADH + CO2 + H+ (R08113, EC 1.3.1.25). Catalysed by dihydroxycyclohexadiene carboxylate dehydrogenase: FCL38_01220.
L-Fucose <=> L-Fucono-1,5-lactone. L-Fucose + NAD+ <=> L-Fucono-1,5-lactone + NADH + H+ (R08926, EC 1.1.1.122). Catalysed by D-threo-aldose 1-dehydrogenase: FCL38_01920, FCL38_05215.
L-Fucono-1,5-lactone <=> L-Fuconate. L-Fucono-1,5-lactone + H2O <=> L-Fuconate (R10689, EC 3.1.1.120). Catalysed by L-fucono-1,5-lactonase: FCL38_01810.
Tetrachlorocatechol <=> Tetrachloro-cis,cis-muconate. Tetrachlorocatechol + Oxygen <=> Tetrachloro-cis,cis-muconate (R09134, EC 1.13.11.1). Catalysed by catechol 1,2-dioxygenase: catA.
2,3,5-Trichlorodienelactone <=> 2,3,5-Trichloromaleylacetate. 2,3,5-Trichlorodienelactone + H2O <=> 2,3,5-Trichloromaleylacetate (R09136, EC 3.1.1.45). Catalysed by carboxymethylenebutenolidase: FCL38_01800, FCL38_23735, FCL38_25150.
3-Chloro-2-methyldienelactone <=> 3-Chloro-2-methylmaleylacetate. 3-Chloro-2-methyldienelactone + H2O <=> 3-Chloro-2-methylmaleylacetate (R09220, EC 3.1.1.45). Catalysed by carboxymethylenebutenolidase: FCL38_01800, FCL38_23735, FCL38_25150.
2-Chloro-5-methyl-cis-dienelactone <=> 2-Chloro-5-methylmaleylacetate. 2-Chloro-5-methyl-cis-dienelactone + H2O <=> 2-Chloro-5-methylmaleylacetate (R09222, EC 3.1.1.45). Catalysed by carboxymethylenebutenolidase: FCL38_01800, FCL38_23735, FCL38_25150.
Gallate <=> (1E)-4-Oxobut-1-ene-1,2,4-tricarboxylate. Gallate + Oxygen <=> (1E)-4-Oxobut-1-ene-1,2,4-tricarboxylate (R09565, EC 1.13.11.57). Catalysed by gallate dioxygenase: FCL38_23490.
3-Hydroxyaminophenol <=> Aminohydroquinone (R06988, EC 5.4.4.3). Catalysed by 3-(hydroxyamino)phenol mutase: glnA (FCL38_26325).
3-Hydroxyaminophenol <=> 4-Aminocatechol (R09284, EC 5.4.4.3). Catalysed by 3-(hydroxyamino)phenol mutase: glnA.
(4S)-Limonene-1,2-epoxide <=> (1R,2R,4S)-Limonene-1,2-diol. (4S)-Limonene-1,2-epoxide + H2O <=> (1R,2R,4S)-Limonene-1,2-diol (R09387, EC 3.3.2.8). Catalysed by limonene-1,2-epoxide hydrolase: FCL38_17110, FCL38_26990.
Methanesulfonic acid <=> Sulfite. Methanesulfonic acid + Reduced FMN + Oxygen <=> FMN + Sulfite + H2O + Formaldehyde (R10206, EC 1.14.14.34, 1.14.14.5). Catalysed by FMN reductase: ssuE (FCL38_09535), FCL38_30245; alkanesulfonate monooxygenase: FCL38_06030, ssuD (FCL38_09525), FCL38_18920, FCL38_18945, FCL38_18950, FCL38_29600, FCL38_29605.
2,4-Dimethylphenol <=> 4-Hydroxy-3-methylbenzaldehyde. 2,4-Dimethylphenol + 4 Oxidized azurin + H2O <=> 4-Hydroxy-3-methylbenzaldehyde + 4 Reduced azurin + 4 H+ (R11194, EC 1.17.9.1). Catalysed by 4-cresol dehydrogenase (hydroxylating) flavoprotein subunit: FCL38_04555, FCL38_21570.
Oxamate <=> Ammonia + Oxalate. Oxamate + H2O <=> Oxalate + Ammonia (R11617, EC 3.5.1.126). Catalysed by oxamate amidohydrolase: FCL38_10455.
3,24-Dioxocholest-4-en-26-oyl-CoA <=> 3-Oxochol-4-en-24-oyl-CoA. 3,24-Dioxocholest-4-en-26-oyl-CoA + CoA <=> 3-Oxochol-4-en-24-oyl-CoA + Propanoyl-CoA (R13467, EC 2.3.1.16). Catalysed by acetyl-CoA acyltransferase: FCL38_05565, FCL38_23235.
3,22-Dioxochol-4-en-24-oyl-CoA <=> 3-Oxopregnene-20-carboxyl-CoA. 3,22-Dioxochol-4-en-24-oyl-CoA + CoA <=> 3-Oxopregnene-20-carboxyl-CoA + Acetyl-CoA (R13471, EC 2.3.1.16). Catalysed by acetyl-CoA acyltransferase: FCL38_05565, FCL38_23235.
3-[(3aS,4S,5R,7aS)-5-Hydroxy-7a-methyl-1-oxooctahydro-1H-inden-4-yl]-3-oxopropanoyl-CoA <=> (3aS,4S,5R,7aS)-5-Hydroxy-7a-methyl-1-oxooctahydro-1H-indene-4-carboxyl-CoA + Acetyl-CoA. 3-[(3aS,4S,5R,7aS)-5-Hydroxy-7a-methyl-1-oxooctahydro-1H-inden-4-yl]-3-oxopropanoyl-CoA + CoA <=> (3aS,4S,5R,7aS)-5-Hydroxy-7a-methyl-1-oxooctahydro-1H-indene-4-carboxyl-CoA + Acetyl-CoA (R13479, EC 2.3.1.16). Catalysed by acetyl-CoA acyltransferase: FCL38_05565, FCL38_23235.
9-Carboxy-6-methyl-3,7-dioxononanoyl-CoA <=> 7-Carboxy-4-methyl-5-oxoheptanoyl-CoA. 9-Carboxy-6-methyl-3,7-dioxononanoyl-CoA + CoA <=> 7-Carboxy-4-methyl-5-oxoheptanoyl-CoA + Acetyl-CoA (R13483, EC 2.3.1.16). Catalysed by acetyl-CoA acyltransferase: FCL38_05565, FCL38_23235.
4-Nitrobenzoate <=> 4-Hydroxylaminobenzoate. 4-Nitrobenzoate + 2 NADPH + 2 H+ <=> 4-Hydroxylaminobenzoate + 2 NADP+ + H2O (R13557, EC 1.7.1.-). Catalysed by 4-nitrobenzoate reductase: FCL38_14560.
Guanidine <=> Carboxyguanidine. ATP + Guanidine + HCO3- <=> ADP + Orthophosphate + Carboxyguanidine (R13626, EC 6.3.4.26). Catalysed by urea/guanidine carboxylase: uca (FCL38_08390).

## Other genes on the map
fdx (FCL38_12340): ISC system 2Fe-2S type ferredoxin [K04755]
FCL38_05965: p-hydroxycinnamoyl CoA hydratase/lyase [K18383; EC 4.1.2.61]

This pathway is Microbial metabolism in diverse environments - Pseudoduganella umbonata.
KEGG pathway mum01120

## Modules complete in this genome
Pentose phosphate pathway, non-oxidative phase, fructose-6P => ribose-5P (M00007)
Assimilatory nitrate reduction, nitrate => ammonia (M00531)
Benzoate degradation, benzoate => catechol / methylbenzoate => methylcatechol (M00551)
Catechol ortho-cleavage, catechol => 3-oxoadipate (M00568)
Phosphate acetyltransferase-acetate kinase pathway, acetyl-CoA => acetate (M00579)
CAM (Crassulacean acid metabolism), dark (M00168)
Sulfide oxidation, sulfide => sulfur (M00985)
Methylcitrate cycle (M00982)
